Bproducta.tcds.top4.gramPosN.cim8.manual (NoraBeier/cAAMsGEMs_of_SIHUMIx): Histidine metabolism
Organism: an organism or community that the file does not name
16 reactions and 17 genes.
The model file names no subsystems; reactions are grouped by the subsystem or pathway that their identifiers have in BiGG, VMH, KEGG or MetaCyc, so a group may be only a fragment of its pathway.

1. Formimidoylglutamase, EC 3.5.3.8
   N-Formimidoyl-L-glutamate + H2O → Formamide + L-Glutamate  (cytosol)
   Rhea 22492, 22493; KEGG R02285; MetaNetX MNXR99593

2. Histidinol-phosphate transaminase, EC 2.6.1.9
   L-Glutamate + 3-(Imidazol-4-yl)-2-oxopropyl phosphate → 2-Oxoglutarate + L-Histidinol phosphate  (cytosol)
   Genes: lcl_CP039126_1_prot_QMW76384_1_308
   Rhea 23744, 23745; KEGG R03243; MetaNetX MNXR95852

3. Histidinol-phosphatase, EC 3.1.3.15
   H2O + L-Histidinol phosphate → L-Histidinol + Phosphate  (cytosol)
   Genes: lcl_CP039126_1_prot_QMW77789_1_1845
   Rhea 14465, 14466; KEGG R03013; MetaNetX MNXR100642

4. Histidinol dehydrogenase step (Histidinal forming)
   L-Histidinol + Nicotinamide adenine dinucleotide ⇌ H+ + L-histidinal + Nicotinamide adenine dinucleotide - reduced  (cytosol)
   Genes: lcl_CP039126_1_prot_QMW80446_1_4792

5. Histidinol dehydrogenase (histidine forming)
   H2O + L-histidinal + Nicotinamide adenine dinucleotide → 2 H+ + L-Histidine + Nicotinamide adenine dinucleotide - reduced  (cytosol)
   Genes: lcl_CP039126_1_prot_QMW80446_1_4792

6. Histidase r, EC 4.3.1.3
   L-Histidine → Ammonium + Urocanate  (cytosol)
   Genes: lcl_CP039126_1_prot_QMW76933_1_909 or lcl_CP039126_1_prot_QMW79151_1_3355 or lcl_CP039126_1_prot_QMW81512_1_4430
   Rhea 21232, 21233; KEGG R01168; MetaNetX MNXR100639

7. Urocanase, EC 4.2.1.49
   H2O + Urocanate → 4-Imidazolone-5-propanoate  (cytosol)
   Genes: lcl_CP039126_1_prot_QMW79142_1_3346
   Rhea 13101, 13102; KEGG R02914; MetaNetX MNXR105150

8. Formimidoyltransferase cyclodeaminase, EC 2.1.2.5, 4.3.1.4
   N-Formimidoyl-L-glutamate + 5,6,7,8-Tetrahydrofolate → 5-Formiminotetrahydrofolate + L-Glutamate  (cytosol)
   Genes: lcl_CP039126_1_prot_QMW79140_1_3344
   Rhea 15097, 15098; KEGG R02287; MetaNetX MNXR100281

9. N-Formyl-L-glutamate amidohydrolase, EC 3.5.1.68
   N-Formyl-L-glutamate + H2O → Formate + L-Glutamate  (cytosol)
   Rhea 12476, 12477; KEGG R00525; MetaNetX MNXR101945

10. Phosphoribosylpyrophosphate synthetase, EC 2.7.6.1
   ATP + Alpha-D-Ribose 5-phosphate ⇌ AMP + H+ + 5-Phospho-alpha-D-ribose 1-diphosphate  (cytosol)
   Genes: lcl_CP039126_1_prot_QMW78086_1_2178 or lcl_CP039126_1_prot_QMW80767_1_5138
   MetaNetX MNXR103215

11. ATP phosphoribosyltransferase, EC 2.4.2.17
   ATP + 5-Phospho-alpha-D-ribose 1-diphosphate → Diphosphate + 1-(5-Phosphoribosyl)-ATP  (cytosol)
   Genes: lcl_CP039126_1_prot_QMW76383_1_307
   Rhea 18473, 18474; KEGG R01071; MetaNetX MNXR96132

12. Phosphoribosyl-ATP pyrophosphatase, EC 3.6.1.31
   H2O + 1-(5-Phosphoribosyl)-ATP → H+ + Diphosphate + 1-(5-Phosphoribosyl)-AMP  (cytosol)
   Genes: lcl_CP039126_1_prot_QMW76389_1_314
   Rhea 22828, 22829; KEGG R04035; MetaNetX MNXR103155

13. Phosphoribosyl-AMP cyclohydrolase, EC 3.5.4.19
   H2O + 1-(5-Phosphoribosyl)-AMP → 1-(5-Phosphoribosyl)-5-[(5-phosphoribosylamino)methylideneamino]imidazole-4-carboxamide  (cytosol)
   Genes: lcl_CP039126_1_prot_QMW76388_1_313 or lcl_CP039126_1_prot_QMW76389_1_314
   Rhea 20049, 20050; KEGG R04037; MetaNetX MNXR103154

14. 1-(5-phosphoribosyl)-5-[(5-phosphoribosylamino)methylideneamino)imidazole-4-carboxamide isomerase, EC 5.3.1.16
   1-(5-Phosphoribosyl)-5-[(5-phosphoribosylamino)methylideneamino]imidazole-4-carboxamide ⇌ 5-[(5-phospho-1-deoxyribulos-1-ylamino)methylideneamino]-1-(5-phosphoribosyl)imidazole-4-carboxamide  (cytosol)
   Genes: lcl_CP039126_1_prot_QMW76386_1_311
   Rhea 15469, 15470; KEGG R04640; MetaNetX MNXR103169

15. Imidazole-glycerol-3-phosphate synthase, EC 2.4.2.-, 4.1.3.-
   L-Glutamine + 5-[(5-phospho-1-deoxyribulos-1-ylamino)methylideneamino]-1-(5-phosphoribosyl)imidazole-4-carboxamide → 5-Amino-1-(5-Phospho-D-ribosyl)imidazole-4-carboxamide + D-erythro-1-(Imidazol-4-yl)glycerol 3-phosphate + L-Glutamate + H+  (cytosol)
   Genes: lcl_CP039126_1_prot_QMW76385_1_310 and lcl_CP039126_1_prot_QMW76387_1_312
   Rhea 24793, 24794; KEGG R04558; MetaNetX MNXR100811

16. Imidazoleglycerol-phosphate dehydratase, EC 4.2.1.19
   D-erythro-1-(Imidazol-4-yl)glycerol 3-phosphate → H2O + 3-(Imidazol-4-yl)-2-oxopropyl phosphate  (cytosol)
   Genes: lcl_CP039126_1_prot_QMW81263_1_309
   Rhea 11040, 11041; KEGG R03457; MetaNetX MNXR100813